Path2Models BMID000000141528: Fatty acid elongation
Organism: Rickettsia prowazekii str. Chernikova
13 reactions and 2 genes.
The model assigns no subsystems; reactions are grouped by the KEGG pathway of their KEGG reaction, so a group may be only a fragment of its pathway. Arrows are two-way because the pipeline did not curate directions.

1. butanoyl-CoA:acetyl-CoA C-butanoyltransferase (MNXR343_i), EC 2.3.1.155, 2.3.1.16, 2.3.1.9
   CoA + 3-oxohexanoyl-CoA <-> acetyl-CoA(4-) + butanoyl-CoA  (intracellular)
   Genes: M9W_RS03740

2. (S)-hydroxyhexanoyl-CoA:NAD+ oxidoreductase (MNXR2901_i), EC 1.1.1.211, 1.1.1.35
   H(+) + NADH(2-) + 3-oxohexanoyl-CoA <-> (S)-3-hydroxyhexanoyl-CoA + NAD(+)  (intracellular)
   Genes: M9W_RS02820

3. (S)-Hydroxyhexanoyl-CoA hydro-lyase (MNXR1866_i), EC 4.2.1.-, 4.2.1.17, 4.2.1.74
   H2O + trans-hex-2-enoyl-CoA <-> (S)-3-hydroxyhexanoyl-CoA  (intracellular)
   Genes: M9W_RS02820

4. (S)-hydroxyoctanoyl-CoA:NAD+ oxidoreductase (MNXR2902_i), EC 1.1.1.211, 1.1.1.35
   H(+) + NADH(2-) + 3-oxooctanoyl-CoA <-> (S)-3-hydroxyoctanoyl-CoA + NAD(+)  (intracellular)
   Genes: M9W_RS02820

5. (S)-Hydroxyoctanoyl-CoA hydro-lyase (MNXR1867_i), EC 4.2.1.17, 4.2.1.74
   H2O + trans-oct-2-enoyl-CoA <-> (S)-3-hydroxyoctanoyl-CoA  (intracellular)
   Genes: M9W_RS02820

6. (S)-hydroxydecanoyl-CoA:NAD+ oxidoreductase (MNXR2903_i), EC 1.1.1.211, 1.1.1.35
   H(+) + NADH(2-) + 3-oxodecanoyl-CoA <-> (S)-3-hydroxydecanoyl-CoA + NAD(+)  (intracellular)
   Genes: M9W_RS02820

7. (S)-Hydroxydecanoyl-CoA hydro-lyase (MNXR1868_i), EC 4.2.1.17, 4.2.1.74
   H2O + trans-dec-2-enoyl-CoA <-> (S)-3-hydroxydecanoyl-CoA  (intracellular)
   Genes: M9W_RS02820

8. (S)-3-hydroxydodecanoyl-CoA:NAD+ oxidoreductase (MNXR2904_i), EC 1.1.1.211, 1.1.1.35
   H(+) + NADH(2-) + 3-oxolauroyl-CoA <-> (S)-3-hydroxylauroyl-CoA + NAD(+)  (intracellular)
   Genes: M9W_RS02820

9. (S)-3-Hydroxydodecanoyl-CoA hydro-lyase (MNXR1869_i), EC 4.2.1.17, 4.2.1.74
   H2O + trans-dodec-2-enoyl-CoA(4-) <-> (S)-3-hydroxylauroyl-CoA  (intracellular)
   Genes: M9W_RS02820

10. (S)-3-Hydroxytetradecanoyl-CoA:NAD+ oxidoreductase (MNXR2905_i), EC 1.1.1.211, 1.1.1.35
   H(+) + NADH(2-) + 3-oxotetradecanoyl-CoA <-> (S)-3-hydroxytetradecanoyl-CoA + NAD(+)  (intracellular)
   Genes: M9W_RS02820

11. (S)-3-Hydroxytetradecanoyl-CoA hydro-lyase (MNXR1870_i), EC 4.2.1.17, 4.2.1.74
   H2O + trans-tetradec-2-enoyl-CoA <-> (S)-3-hydroxytetradecanoyl-CoA  (intracellular)
   Genes: M9W_RS02820

12. (S)-3-Hydroxyhexadecanoyl-CoA:NAD+ oxidoreductase (MNXR2906_i), EC 1.1.1.211, 1.1.1.35
   H(+) + NADH(2-) + 3-oxopalmitoyl-CoA(4-) <-> NAD(+) + (S)-3-hydroxypalmitoyl-CoA  (intracellular)
   Genes: M9W_RS02820

13. (S)-3-Hydroxyhexadecanoyl-CoA hydro-lyase (MNXR1871_i), EC 4.2.1.17, 4.2.1.74
   H2O + (E)-hexadec-2-enoyl-CoA <-> (S)-3-hydroxypalmitoyl-CoA  (intracellular)
   Genes: M9W_RS02820

Genes: M9W_RS03740, M9W_RS02820